AGORA 1.03 Bifidobacterium longum longum JCM 1217: Oxidative phosphorylation
Organism: Bifidobacterium longum longum JCM 1217
3 reactions and 2 genes.

- 2 Ferrocytochrome C + 2 H+ + 0.5 O2 => 2 Ferricytochrome c + H2O in the cytosol. cytochrome-c oxidase (2 protons), encoded by 565042.11.peg.1514.
- 2 Ferrocytochrome C [cytosol] + 6 H+ [cytosol] + 0.5 O2 [cytosol] => 2 Ferricytochrome c [cytosol] + H2O [cytosol] + 4 H+ [extracellular space]. cytochrome-c oxidase (H+/e- = 2) (EC 1.9.3.1), encoded by 565042.11.peg.1514.
- H2O + Diphosphate => H+ + 2 phosphate in the cytosol. Inorganic Diphosphatase (EC 3.6.1.1), encoded by 565042.11.peg.255.